Cardiolipin Biosynthesis CL(22:5(4Z,7Z,10Z,13Z,16Z)/20:3(11Z,14Z,17Z)/18:0/20:5(5Z,8Z,11Z,14Z,17Z)) (SMP0249201)

Organism: Homo sapiens
Category: Metabolite Pathway / Metabolic

Summary
Cardiolipin (CL) is an important component of the inner mitochondrial membrane where it constitutes about 20% of the total lipid composition. It is essential for the optimal function of numerous enzymes that are involved in mitochondrial energy metabolism (Wikipedia). Cardiolipin biosynthesis occurs mainly in the mitochondria, but there also exists an alternative synthesis route for CDP-diacylglycerol that takes place in the endoplasmic reticulum. This second route may supplement this pathway. All membrane-localized enzymes are coloured dark green in the image. First, dihydroxyacetone phosphate (or glycerone phosphate) from glycolysis is used by the cytosolic enzyme glycerol-3-phosphate dehydrogenase [NAD(+)] to synthesize sn-glycerol 3-phosphate. Second, the mitochondrial outer membrane enzyme glycerol-3-phosphate acyltransferase esterifies an acyl-group to the sn-1 position of sn-glycerol 3-phosphate to form 1-acyl-sn-glycerol 3-phosphate (lysophosphatidic acid or LPA). Third, the enzyme 1-acyl-sn-glycerol-3-phosphate acyltransferase converts LPA into phosphatidic acid (PA or 1,2-diacyl-sn-glycerol 3-phosphate) by esterifying an acyl-group to the sn-2 position of the glycerol backbone. PA is then transferred to the inner mitochondrial membrane to continue cardiolipin synthesis. Fourth, magnesium-dependent phosphatidate cytidylyltransferase catalyzes the conversion of PA into CDP-diacylglycerol. Fifth, CDP-diacylglycerol--glycerol-3-phosphate 3-phosphatidyltransferase synthesizes phosphatidylglycerophosphate (PGP). Sixth, phosphatidylglycerophosphatase and protein-tyrosine phosphatase dephosphorylates PGP to form phosphatidylglycerol (PG). Last, cardiolipin synthase catalyzes the synthesis of cardiolipin by transferring a phosphatidyl group from a second CDP-diacylglycerol to PG. It requires a divalent metal cation cofactor.

Reactions among these elements
1. Dihydroxyacetone phosphate + NADH => Glycerol 3-phosphate + NAD; enzyme: Glycerol-3-phosphate dehydrogenase [NAD(+)], cytoplasmic (GPD1)
2. Osbondoyl-CoA + Glycerol 3-phosphate => Coenzyme A + LysoPA(22:5(4Z,7Z,10Z,13Z,16Z)/0:0); enzyme: Glycerol-3-phosphate acyltransferase (GPAM)

Proteins
Glycerol-3-phosphate dehydrogenase [NAD(+)], cytoplasmic (GPD1, P21695); 1-Acyl-sn-glycerol-3-phosphate acyltransferase epsilon (AGPAT5, Q9NUQ2); Phosphatidate cytidylyltransferase 2 (CDS2, O95674); CDP-diacylglycerol--glycerol-3-phosphate 3-phosphatidyltransferase, mitochondrial (PGS1, Q32NB8); Phosphatidylglycerophosphatase and protein-tyrosine phosphatase 1 (PTPMT1, Q8WUK0); Cardiolipin synthase (CRLS1, Q9UJA2); Glycerol-3-phosphate acyltransferase

Genes in the diagram
GPAM

Metabolites
CDP-DG(18:0/20:5(5Z,8Z,11Z,14Z,17Z)); Coenzyme A; Cytidine monophosphate; Cytidine triphosphate; Dihydroxyacetone phosphate; Eicosatrienoyl-CoA; Glycerol 3-phosphate; Hydrogen Ion; LysoPA(22:5(4Z,7Z,10Z,13Z,16Z)/0:0); NAD; NADH; Osbondoyl-CoA; PG(16:0/16:0); Phosphate; Pyrophosphate; Water

References
PMID 16678169, PMID 21173190, PMID 22409430, PMID 16460752, PMID 24549054, PMID 7772607, PMID 14702039, PMID 17974005